One subsystem of 571438.0 (lanl/friendlyNets), a genome-scale metabolic model of Desulfovibrio legallii: 15 reactions and 9 genes.
The model file names no subsystems; reactions are grouped by the subsystem or pathway that their identifiers have in BiGG, VMH, KEGG or MetaCyc, so a group may be only a fragment of its pathway.

1. L-Tyrosine:2-oxoglutarate aminotransferase, EC 2.6.1.1, 2.6.1.5, 2.6.1.57
   2-Oxoglutarate + L-Tyrosine <-> L-Glutamate + p-hydroxyphenylpyruvate  (cytosol)
   Genes: (SDF07257.1 and SDF07257.1) or SDF59086.1 or SDF59086.1 or SDF59086.1 or SDF07885.1 or SDF44457.1

2. futalosine ribohydrolase, EC 3.2.2.26
   Futalosine + H2O <-> Dehypoxanthine futalosine + HYXN  (cytosol)
   Genes: SDF78042.1

3. dehypoxanthine futalosine:S-adenosyl-L-methionine oxidoreductase (cyclizing), EC 1.21.98.1, 1.21.99.2
   S-Adenosyl-L-methionine + Dehypoxanthine futalosine <-> Cyclic de-hypoxanthine futalosine + L-Methionine + H+ + 5'-Deoxyadenosine  (cytosol)
   Genes: SDF48247.1

4. S-adenosyl-L-methionine:3-[(1-carboxyvinyl)-oxy]benzoate adenosyltransferase (bicarbonate-hydrolysing, 6-amino-6-deoxyfutalosine-forming), EC 2.5.1.120
   H2O + S-Adenosyl-L-methionine + 3-[(1-Carboxyethenyl)oxy]benzoic acid <-> 3-{3-[(2R,3S,4R,5R)-5-(6-amino-9H-purin-9-yl)-3,4-dihydroxytetrahydrofuran-2-yl]propanoyl}benzoate + L-Methionine + H+ + H2CO3  (cytosol)
   Genes: SDF48274.1

5. chorismate hydro-lyase (3-[(1-carboxyvinyl)oxy]benzoate-forming), EC 4.2.1.151
   Chorismate <-> 3-[(1-Carboxyethenyl)oxy]benzoic acid + H2O  (cytosol)
   Genes: SDF48213.1

6. chorismate pyruvate-lyase (4-hydroxybenzoate-forming), EC 4.1.3.40
   Chorismate -> 4-Hydroxybenzoate + Pyruvate  (cytosol)

7. all-trans-octaprenyl-diphosphate:4-hydroxybenzoate 3-octaprenyltransferase, EC 2.5.1.-, 2.5.1.39
   4-Hydroxybenzoate + Farnesylfarnesylgeraniol -> 3-Octaprenyl-4-hydroxybenzoate + PPi + H+  (cytosol)

8. Chorismate hydroxymutase, EC 5.4.4.2, 5.4.99.6
   Chorismate -> Isochorismate  (cytosol)

9. 2-succinyl-5-enolpyruvyl-6-hydroxy-3-cyclohexene-1-carboxylate synthase, EC 2.2.1.9
   2-Oxoglutarate + H+ + Isochorismate -> CO2 + 2-Succinyl-5-enolpyruvyl-6-hydroxy-3-cyclohexene-1-carboxylate  (cytosol)

10. 2-succinyl-6-hydroxy-2,4-cyclohexadiene-1-carboxylate synthase, EC 4.2.99.20
   2-Succinyl-5-enolpyruvyl-6-hydroxy-3-cyclohexene-1-carboxylate -> SHCHC + Pyruvate  (cytosol)

11. (1R,6R)-6-hydroxy-2-succinylcyclohexa-2,4-diene-1-carboxylate hydrolyase (2-succinylbenzoate-forming), EC 4.2.1.113
   SHCHC -> H2O + Succinylbenzoate  (cytosol)

12. O-Succinylbenzoate:CoA ligase (AMP-forming), EC 6.2.1.26
   Succinylbenzoate + ATP + CoA -> PPi + AMP + H+ + Succinylbenzoyl-CoA  (cytosol)

13. rxn03396, EC 1.14.13.-
   2-Octaprenyl-6-methoxyphenol + NADPH + O2 -> H2O + NADP + H+ + 2-Octaprenyl-6-methoxy-1,4-benzoquinone  (cytosol)

14. rxn03397_c0, EC 2.1.1.201
   2-Octaprenyl-6-methoxy-1,4-benzoquinone + S-Adenosyl-L-methionine -> 2-Octaprenyl-3-methyl-6-methoxy-1,4-benzoquinone + S-Adenosyl-homocysteine + H+  (cytosol)
   Genes: SDF77965.1

15. 2-Octaprenyl-3-methyl-6-methoxy-1,4-benzoquinone ,NADPH2:oxygen oxidoreductase, EC 1.14.13.-
   NADPH + O2 + H+ + 2-Octaprenyl-3-methyl-6-methoxy-1,4-benzoquinone -> 2-Octaprenyl-3-methyl-5-hydroxy-6-methoxy-1,4-benzoquinone + H2O + NADP  (cytosol)

Subsystem: Ubiquinone and other terpenoid-quinone biosynthesis